D-arabinose degradation I in an organism or community that the file does not name
Subsystem of bin_026 (David-Lee86/min-com-choc), a genome-scale metabolic model of an organism or community that the file does not name. It holds 4 reactions and 12 genes.

- D-Arabinose ⇌ D-ribulose in the cytosol. D-Arabinose ketol-isomerase, encoded by (bin_026_contig154_8414_8833_-) or (bin_026_contig154_8921_9076_-) or (bin_026_contig154_7663_8403_-).
- D-ribulose + ATP → D-ribulose 1-phosphate + ADP + H+ in the cytosol. DARABKIN-RXN, encoded by (bin_026_contig154_6787_7128_-) or (bin_026_contig154_7157_7435_-) or (bin_026_contig154_6147_6752_-).
- D-ribulose 1-phosphate → glycolaldehyde + glycerone phosphate in the cytosol. DARABALDOL-RXN, encoded by bin_026_contig52_1440_2087_+.
- glycolaldehyde + H2O + NAD+ → glycolate + NADH + 2 H+ in the cytosol. glycolaldehyde:NAD+ oxidoreductase, encoded by (bin_026_contig365_9894_10295_-) or (bin_026_contig365_10421_10807_-) or (bin_026_contig75_6513_6659_+) or (bin_026_contig75_5924_6175_+) or (bin_026_contig75_5686_5955_+).

Genes: bin_026_contig52_1440_2087_+, bin_026_contig154_8414_8833_-, bin_026_contig154_8921_9076_-, bin_026_contig154_7663_8403_-, bin_026_contig154_6787_7128_-, bin_026_contig154_7157_7435_-, bin_026_contig154_6147_6752_-, bin_026_contig365_9894_10295_-, bin_026_contig365_10421_10807_-, bin_026_contig75_6513_6659_+, bin_026_contig75_5924_6175_+, bin_026_contig75_5686_5955_+